One subsystem of AGORA2 Streptococcus pneumoniae R6M2 PG, a genome-scale metabolic model of Streptococcus pneumoniae R6M2 PG, version 2.01: 30 reactions and 29 genes.

reaction | equation | compartment | EC | gene rule | PMID
6-phospho-beta-glucosidase | Water + Salicin 6-phosphate -> 2-(Hydroxymethyl)phenol + D-Glucose 6-phosphate | cytosol | 3.2.1.86 | KQY_RS0105375 or KQY_RS0109295 or KQY_RS0103000 | -
alpha-D-Glucose 6-phosphate ketol-isomerase | D-Glucose 6-phosphate <-> beta-D-glucose 6-phosphate | cytosol | 5.3.1.9 | KQY_RS0100420 | -
beta-D-Glucose 6-phosphate ketol-isomerase | beta-D-glucose 6-phosphate <-> D-Fructose 6-phosphate | cytosol | 5.3.1.9 | KQY_RS0100420 | -
Phosphofructokinase | ATP + D-Fructose 6-phosphate -> ADP + D-Fructose 1,6-bisphosphate + proton | cytosol | 2.7.1.11 | 1089300.3.1887_22.peg | -
Fructose-Bisphosphate Aldolase | D-Fructose 1,6-bisphosphate <-> Dihydroxyacetone phosphate + Glyceraldehyde 3-phosphate | cytosol | 4.1.2.13 | 1089300.3.1766_5.peg | -
Triose-Phosphate Isomerase | Dihydroxyacetone phosphate <-> Glyceraldehyde 3-phosphate | cytosol | 5.3.1.1 | 1089300.3.390_45.peg | -
glyceraldehyde-3-phosphate dehydrogenase (NADP+) irreversible | Glyceraldehyde 3-phosphate + Water + Nicotinamide adenine dinucleotide phosphate -> 3-Phospho-D-glycerate + 2 proton + Nicotinamide adenine dinucleotide phosphate - reduced | cytosol | - | KQY_RS0102860 | -
Phosphoglycerate Kinase | 3-Phospho-D-glycerate + ATP <-> 3-Phospho-D-glyceroyl phosphate + ADP | cytosol | 2.7.2.3 | 1089300.3.1398_30.peg | -
Glyceraldehyde-3-Phosphate Dehydrogenase | Glyceraldehyde 3-phosphate + Nicotinamide adenine dinucleotide + hydrogenphosphate <-> 3-Phospho-D-glyceroyl phosphate + proton + Nicotinamide adenine dinucleotide - reduced | cytosol | 1.2.1.12, 1.2.1.59 | - | -
D-Glyceraldehyde-3-phosphate:NADP+ oxidoreductase(phosphorylating) | Glyceraldehyde 3-phosphate + Nicotinamide adenine dinucleotide phosphate + hydrogenphosphate <-> 3-Phospho-D-glyceroyl phosphate + proton + Nicotinamide adenine dinucleotide phosphate - reduced | cytosol | 1.2.1.13, 1.2.1.59 | 1089300.3.544_12.peg | -
Phosphoglycerate Mutase | D-Glycerate 2-phosphate <-> 3-Phospho-D-glycerate | cytosol | 5.4.2.1, 5.4.2.11, 5.4.2.12 | 1089300.3.1294_33.peg | -
Glucose-6-Phosphate Isomerase | D-Glucose 6-phosphate <-> D-Fructose 6-phosphate | cytosol | 5.3.1.9 | 1089300.3.74_27.peg | -
Phosphoglucomutase | D-Glucose 1-phosphate <-> D-Glucose 6-phosphate | cytosol | 5.4.2.2, 5.4.2.5, 5.4.2.8 | KQY_RS0101245 | -
Salicin 6 phosphate glucohydrolase | Water + Salicin 6-phosphate -> 2-(Hydroxymethyl)phenol + beta-D-glucose 6-phosphate | cytosol | 3.2.1.86 | KQY_RS0105375 or KQY_RS0103000 or KQY_RS0109295 | -
Arbutin 6-phosphate glucohydrolase | Arbutin 6-phosphate + Water -> D-Glucose 6-phosphate + Hydroquinone | cytosol | 3.2.1.86 | KQY_RS0105375 or KQY_RS0103000 or KQY_RS0109295 | -
Arbutin 6-phosphate glucohydrolase | Arbutin 6-phosphate + Water -> beta-D-glucose 6-phosphate + Hydroquinone | cytosol | 3.2.1.86 | KQY_RS0109295 or KQY_RS0103000 or KQY_RS0105375 | -
Acetyl Coenzyme A Synthetase | Acetate + ATP + Coenzyme A -> Acetyl-CoA + AMP + Diphosphate | cytosol | 6.2.1.1 | - | -
pyruvate dehydrogenase (dihydrolipoamide) reversible | S-Acetyldihydrolipoamide + Coenzyme A <-> Acetyl-CoA + dihydrolipoamide | cytosol | 2.3.1.12 | KQY_RS0101565 | -
pyruvate dehydrogenase (dihydrolipoamide dehydrogenase) | dihydrolipoamide + Nicotinamide adenine dinucleotide -> proton + lipoamide + Nicotinamide adenine dinucleotide - reduced | cytosol | 1.8.1.4 | KQY_RS0101560 or KQY_RS0102130 | -
alcohol dehydrogenase (ethanol) | Ethanol + Nicotinamide adenine dinucleotide <-> Acetaldehyde + proton + Nicotinamide adenine dinucleotide - reduced | cytosol | 1.1.1.1, 1.1.1.71 | KQY_RS0100045 or KQY_RS0106340 or KQY_RS0104310 | -
6-phospho-beta-glucosidase | 6-Phospho-beta-D-glucosyl-(1,4)-D-glucose + Water -> D-Glucose 6-phosphate + D-glucose | cytosol | 3.2.1.86 | KQY_RS0103000 or KQY_RS0109295 or KQY_RS0105375 | -
aldose 1-epimerase (glucose), reversible | beta D-glucose <-> D-glucose | cytosol | 5.1.3.3 | KQY_RS0102400 | -
Hexokinase (D-Glucose:ATP) | ATP + D-glucose -> ADP + D-Glucose 6-phosphate + proton | cytosol | 2.7.1.1, 2.7.1.2 | KQY_RS0108325 | -
Enolase | D-Glycerate 2-phosphate <-> Water + Phosphoenolpyruvate | cytosol | 4.2.1.11 | 1089300.3.536_3.peg | -
Pyruvate Kinase | ADP + proton + Phosphoenolpyruvate -> ATP + Pyruvate | cytosol | 2.7.1.40 | 1089300.3.1886_36.peg | -
L-Lactate Dehydrogenase | L-lactate + Nicotinamide adenine dinucleotide <-> proton + Nicotinamide adenine dinucleotide - reduced + Pyruvate | cytosol | 1.1.1.27 | KQY_RS0105175 | -
fructose-1-phosphate kinase | ATP + D-Fructose 1-phosphate -> ADP + D-Fructose 1,6-bisphosphate + proton | cytosol | 2.7.1.56 | KQY_RS0100380 and KQY_RS0107675 | -
glucose-1-phosphate adenylyltransferase | ATP + D-Glucose 1-phosphate + proton -> ADP alpha-D-glucoside(2-) + Diphosphate | cytosol | 2.7.7.27 | KQY_RS0102850 and KQY_RS0102845 | -
ATPD-glucose 6-phosphotransferase | ATP + beta D-glucose -> ADP + beta-D-glucose 6-phosphate + proton | cytosol | 2.7.1.1 | KQY_RS0108325 | -
Phosphofructokinase | ATP + D-Tagatose 6-phosphate -> ADP + proton + D-Tagatose 1,6-biphosphate | cytosol | 2.7.1.11 | (KQY_RS0107675 and KQY_RS0100380) or KQY_RS0109900 | -

Genes: KQY_RS0105375, KQY_RS0109295, KQY_RS0103000, KQY_RS0100045, KQY_RS0106340, KQY_RS0104310, KQY_RS0102860, 1089300.3.536_3.peg, 1089300.3.1766_5.peg, KQY_RS0100380, KQY_RS0107675, KQY_RS0100420, KQY_RS0102400, 1089300.3.544_12.peg, KQY_RS0102850, KQY_RS0102845, KQY_RS0108325, KQY_RS0105175, KQY_RS0101565, KQY_RS0101560, KQY_RS0102130, 1089300.3.1887_22.peg, KQY_RS0109900, 1089300.3.74_27.peg, 1089300.3.1398_30.peg, 1089300.3.1294_33.peg, KQY_RS0101245, 1089300.3.1886_36.peg, 1089300.3.390_45.peg

Subsystem: Glycolysis/gluconeogenesis